One subsystem of 218140.0 (lanl/friendlyNets), a genome-scale metabolic model of Bifidobacterium psychraerophilum: 11 reactions and 14 genes.
The model file names no subsystems; reactions are grouped by the subsystem or pathway that their identifiers have in BiGG, VMH, KEGG or MetaCyc, so a group may be only a fragment of its pathway.

- D-Ribulose + ATP -> D-Ribulose5-phosphate + ADP + H+ in the cytosol. ATP:D-ribulose 5-phosphotransferase (EC 2.7.1.16, 2.7.1.47), encoded by KFI84863.1.
- Xylose <-> D-Lyxulose in the cytosol. D-xylose aldose-ketose-isomerase (EC 5.3.1.5), encoded by KFI82202.1.
- D-Lyxulose + ATP -> D-Xylulose5-phosphate + ADP + H+ in the cytosol. ATP:D-xylulose 5-phosphotransferase (EC 2.7.1.17), encoded by KFI82208.1.
- L-ribulose-5-phosphate <-> D-Xylulose5-phosphate in the cytosol. L-ribulose-5-phosphate 4-epimerase (EC 5.1.3.4), encoded by KFI84864.1 or KFI82956.1 or KFI84295.1.
- UTP + Glucose-1-phosphate -> PPi + UDP-glucose in the cytosol. UTP:alpha-D-glucose-1-phosphate uridylyltransferase (EC 2.7.7.9), encoded by KFI81146.1.
- UDP-glucose + H2O + 2 NAD <-> UDPglucuronate + 2 NADH + 3 H+ in the cytosol. UDP-glucose:NAD+ 6-oxidoreductase (EC 1.1.1.22), encoded by KFI84271.1.
- 3-keto-L-gulonate-6-phosphate + H+ -> L-Xylulose 5-phosphate + CO2 in the cytosol. 3-dehydro-L-gulonate-6-phosphate carboxy-lyase (EC 4.1.1.85), encoded by KFI84291.1.
- L-ribulose-5-phosphate <-> L-Xylulose 5-phosphate in the cytosol. L-ribulose-5-phosphate 3-epimerase (EC 5.-.-.-, 5.1.3.1, 5.1.3.22), encoded by KFI82955.1 or KFI84292.1.
- L-Lyxitol + NADP <-> NADPH + H+ + L-Arabinose in the cytosol. L-Arabitol:NADP+ 1-oxidoreductase (EC 1.1.1.21), encoded by KFI81447.1 or KFI81097.1.
- L-Arabinose <-> L-Ribulose in the cytosol. L-Arabinose aldose-ketose-isomerase (EC 5.3.1.4), encoded by KFI84865.1.
- ATP + L-Ribulose -> ADP + H+ + L-ribulose-5-phosphate in the cytosol. ATP:L-ribulose 5-phosphotransferase (EC 2.7.1.16), encoded by KFI84863.1.

Genes: KFI84271.1, KFI82208.1, KFI84864.1, KFI82956.1, KFI84295.1, KFI84863.1, KFI84865.1, KFI82202.1, KFI81146.1, KFI84291.1, KFI82955.1, KFI84292.1, KFI81447.1, KFI81097.1

Subsystem: Pentose and glucuronate interconversions